L-homoserine biosynthesis in an organism or community that the file does not name
Subsystem of GCA_006742065.1 (dienerlab/2026_strain_course), a genome-scale metabolic model of an organism or community that the file does not name. It holds 4 reactions and 4 genes.

- ATP + L-Aspartate ⇌ ADP + 4-Phospho-L-aspartate in the cytosol. ATP:L-aspartate 4-phosphotransferase (EC 2.7.2.4), encoded by AP019716_1_2400 or AP019716_1_2736.
- Phosphate + NADP + L-Aspartate4-semialdehyde ⇌ H+ + NADPH + 4-Phospho-L-aspartate in the cytosol. L-Aspartate-4-semialdehyde:NADP+ oxidoreductase (phosphorylating) (EC 1.2.1.11), encoded by AP019716_1_1487.
- H+ + NADH + L-Aspartate4-semialdehyde → NAD + L-Homoserine in the cytosol. L-Homoserine:NAD+ oxidoreductase (EC 1.1.1.3), encoded by AP019716_1_1287.
- H+ + NADPH + L-Aspartate4-semialdehyde → NADP + L-Homoserine in the cytosol. L-Homoserine:NADP+ oxidoreductase (EC 1.1.1.3), encoded by AP019716_1_1287.